Polyprenyl Metabolism in Corynebacterium matruchotii ATCC 14266
Subsystem of EMBL GEMs Corynebacterium matruchotii ATCC 14266, a genome-scale metabolic model of Corynebacterium matruchotii ATCC 14266. It holds 4 reactions and 1 gene.
The model file names no subsystems; reactions are grouped by the subsystem or pathway that their identifiers have in BiGG, VMH, KEGG or MetaCyc, so a group may be only a fragment of its pathway.

1. DCPDPS
   Farnesyl diphosphate + 7 Isopentenyl diphosphate => 7 Diphosphate + (E,E,E,E,E,E,E,Z,Z) Decaprenyl diphosphate  (cytosol)

2. UDPDPS2
   Isopentenyl diphosphate + (E,E,E,E,E,E,E,Z,Z) Decaprenyl diphosphate => Diphosphate + Undecaprenyl diphosphate  (cytosol)
   Genes: HMPREF0299_RS08160 [WP_005526238_1]

3. Decaprenyl synthase, EC 2.5.1.91
   Farnesyl diphosphate + 7 Isopentenyl diphosphate => 7 Diphosphate + All trans Decaprenyl diphosphate  (cytosol)

4. Undecaprenyl-diphosphate synthase
   Isopentenyl diphosphate + All trans Decaprenyl diphosphate => Diphosphate + Undecaprenyl diphosphate  (cytosol)
   Genes: HMPREF0299_RS08160 [WP_005526238_1]